Sulfur cycle - Crassaminicella indica
KEGG pathway cras01320
Organism: Crassaminicella indica (Prokaryotes > Bacteria > Clostridia > Crassaminicella)
Derived from the reference map by orthology, which does not show that the pathway is active here.
Class: Pathway map

## Reactions
* Hydrogen sulfide => L-Cysteine. O-Acetyl-L-serine + Hydrogen sulfide <=> L-Cysteine + Acetate (R00897, EC 2.5.1.47). Catalysed by cysteine synthase: cysK (KVH43_13105).

## Modules complete in this genome
* Cysteine biosynthesis, serine => cysteine (M00021)
